One subsystem of AGORA2 Enterococcus faecalis B3119, a genome-scale metabolic model of Enterococcus faecalis B3119, version 2.01: 4 reactions and 4 genes.

1. Alanyl Aminopeptidase (Cys-Gly), EC 3.4.11.1, 3.4.11.2, 3.4.11.23, 3.4.13.-, 3.4.13.18
   L-cysteinylglycine + Water => L-cysteine + Glycine  (cytosol)
   Genes: SOW_RS13945 or SOW_RS07965
   Rhea 28786; KEGG R00899; MetaNetX MNXR95828

2. Gamma-Glutamylcysteine Synthetase, EC 6.3.2.2
   ATP + L-cysteine + L-glutamate => ADP + gamma-L-Glutamyl-L-cysteine + proton + hydrogenphosphate  (cytosol)
   Genes: SOW_RS18090
   Rhea 13288; KEGG R00894; MetaNetX MNXR100074

3. Glutathione Synthetase, EC 6.3.2.3
   ATP + gamma-L-Glutamyl-L-cysteine + Glycine => ADP + Reduced glutathione + proton + hydrogenphosphate  (cytosol)
   Genes: SOW_RS18090
   Rhea 13560; KEGG R00497; MetaNetX MNXR100450

4. glutathione disulfide reductase, EC 1.8.1.7
   2 Reduced glutathione + Nicotinamide adenine dinucleotide phosphate <=> Oxidized glutathione + proton + Nicotinamide adenine dinucleotide phosphate - reduced  (cytosol)
   Genes: SOW_RS18895
   MetaNetX MNXR2826

Subsystem: Glutathione metabolism